Lipopolysaccharide biosynthesis - Mycolicibacterium smegmatis INHR2
KEGG pathway msh00540
Organism: Mycolicibacterium smegmatis INHR2 (Prokaryotes > Bacteria > Actinomycetota > Mycolicibacterium)
Derived from the reference map by orthology, which does not show that the pathway is active here.
Class: Metabolism > Glycan biosynthesis and metabolism

[Reactions]
* Sedoheptulose 7-phosphate <=> D-glycero-beta-D-manno-Heptose 7-phosphate (R05645, EC 5.3.1.28). Catalysed by D-sedoheptulose 7-phosphate isomerase: LI98_13470.
* Sedoheptulose 7-phosphate <=> D-glycero-alpha-D-manno-Heptose 7-phosphate (R09769, EC 5.3.1.28). Catalysed by D-sedoheptulose 7-phosphate isomerase: LI98_13470.
